SRR9206270.asm1 (Gibbons-Lab/2021_microbiome_course_data): Carbohydrates and related molecules
Organism: an organism or community that the file does not name
11 reactions and 8 genes.
The model file names no subsystems; reactions are grouped by the subsystem or pathway that their identifiers have in BiGG, VMH, KEGG or MetaCyc, so a group may be only a fragment of its pathway.

1. Aldehyde dehydrogenase  aminoacetaldehyde  NAD (ALDD31_1)
   Aminoacetaldehyde C2H5NO + H2O + NAD+ => Glycine + 2 H+ + NADH  (cytosol)

2. Arabinose reductase (ARABRr), EC 1.1.1.2, 1.1.1.21
   L-Arabinose + H+ + NADPH <=> L Arabinitol + NADP+  (cytosol)
   Genes: k141_32_128

3. Galactarate dehydratase (GALCTD_1), EC 4.2.1.42
   D Galactarate => 5 Dehydro 4 deoxy D glucarate + H2O  (cytosol)
   Genes: k141_16_1

4. 5 dehydro 4 deoxyglucarate aldolase (GLCRAL_1), EC 4.1.2.20
   5 Dehydro 4 deoxy D glucarate => 2 Hydroxy 3 oxopropanoate + Pyruvate  (cytosol)

5. 2 hydroxy 3 oxopropionate reductase  NAD (HOXPRx), EC 1.1.1.60
   (R)-Glycerate + NAD+ <=> 2 Hydroxy 3 oxopropanoate + H+ + NADH  (cytosol)

6. Glyoxalate carboligase (GLXCBL), EC 4.1.1.47
   2 Glyoxylate + H+ => 2 Hydroxy 3 oxopropanoate + CO2  (cytosol)
   Genes: k141_19_43

7. Gluconokinase (GNKr), EC 2.7.1.12
   ATP + D Gluconate <=> 6-Phospho-D-gluconate + ADP + H+  (cytosol)
   Genes: k141_108_149

8. Inositol catabolic reactions  lumped (INSCR)
   2-Inosose + ATP => ADP + Dihydroxyacetone phosphate + 2 H+ + Malonate semialdehyde  (cytosol)
   Genes: k141_19_43 and k141_98_32

9. Alpha N arabinofuranosidase (LAAF)
   Alpha L Arabinan + 3 H2O => 3 L-Arabinose  (extracellular space)
   Genes: k141_37_65

10. B phosphoglucomutase (PGMT_B), EC 5.4.2.6
   Beta D glucose 6 phosphate <=> Beta D Glucose 1 phosphate  (cytosol)
   Genes: k141_68_292

11. Succinate dehydrogenase (SUCD5_BS)
   FADH2 [cytosol] + 2 H+ [extracellular space] + Menaquinone 7 [cytosol] => FAD [cytosol] + 2 H+ [cytosol] + Menaquinol 7 [cytosol]
   Genes: k141_26_95